One subsystem of Lactobacillus ingluviei DSM 15946 (Tjmoutinho/Lactobacillus), a genome-scale metabolic model of Limosilactobacillus ingluviei DSM 15946: 19 reactions and 15 genes.
The model file names no subsystems; reactions are grouped by the subsystem or pathway that their identifiers have in BiGG, VMH, KEGG or MetaCyc, so a group may be only a fragment of its pathway.

1. ATP:L-glutamate 5-phosphotransferase, EC 2.7.2.11
   ATP + L-Glutamate <-> ADP + L-Glutamyl 5-phosphate  (cytosol)
   Genes: 1423760_._3_._peg_._1985

2. L-glutamate-5-semialdehyde:NADP+ 5-oxidoreductase (phosphorylating), EC 1.2.1.41
   NADPH + H+ + L-Glutamyl 5-phosphate -> NADP + Phosphate + L-Glutamate5-semialdehyde  (cytosol)
   Genes: 1423760_._3_._peg_._1986

3. L-glutamate 5-semialdehyde dehydratase (spontaneous)
   L-Glutamate5-semialdehyde -> H2O + H+ + 1-Pyrroline-5-carboxylate  (cytosol)

4. L-Proline:NADP+ 5-oxidoreductase, EC 1.5.1.2
   NADP + L-Proline <-> NADPH + 2 H+ + 1-Pyrroline-5-carboxylate  (cytosol)
   Genes: 1423760_._3_._peg_._675

5. L-Proline:NAD+ 5-oxidoreductase, EC 1.5.1.2
   NAD + L-Proline <-> NADH + 2 H+ + 1-Pyrroline-5-carboxylate  (cytosol)
   Genes: 1423760_._3_._peg_._675

6. L-Ornithine:2-oxo-acid aminotransferase, EC 2.6.1.13
   L-Glutamate + L-Glutamate5-semialdehyde -> 2-Oxoglutarate + Ornithine  (cytosol)

7. L-ornithine carboxy-lyase (putrescine-forming), EC 4.1.1.17
   Ornithine + H+ -> CO2 + Putrescine  (cytosol)
   Genes: 1423760_._3_._peg_._1996

8. L-ornithine ammonia-lyase (cyclizing; L-proline-forming), EC 4.3.1.12
   Ornithine -> NH3 + L-Proline  (cytosol)
   Genes: 1423760_._3_._peg_._873

9. L-Arginine:4-aminobutanoate amidinotransferase, EC 2.1.4.1
   L-Arginine + GABA <-> Ornithine + 4-Guanidinobutanoate  (cytosol)
   Genes: 1423760_._3_._peg_._524

10. Carbamoyl-phosphate:L-ornithine carbamoyltransferase, EC 2.1.3.3
   Ornithine + Carbamoylphosphate -> Phosphate + H+ + Citrulline  (cytosol)
   Genes: 1423760_._3_._peg_._679

11. 4-Guanidinobutanoate amidinohydrolase, EC 3.5.3.7
   H2O + 4-Guanidinobutanoate <-> Urea + GABA  (cytosol)
   Genes: 1423760_._3_._peg_._440

12. gamma-glutamyl-gamma aminobutyric acid dehydrogenase, EC 1.2.1.-
   H2O + NADP + gamma-glutamyl-gamma-butyraldehyde -> NADPH + 2 H+ + gamma-Glutamyl-GABA  (cytosol)
   Genes: 1423760_._3_._peg_._2002

13. L-Arginine iminohydrolase, EC 3.5.3.6
   H2O + L-Arginine -> NH3 + Citrulline  (cytosol)
   Genes: 1423760_._3_._peg_._681 or 1423760_._3_._peg_._681

14. 4-Guanidinobutanamide amidohydrolase, EC 3.5.1.4
   H2O + 4-Guanidinobutanamide -> NH3 + 4-Guanidinobutanoate  (cytosol)
   Genes: 1423760_._3_._peg_._1842

15. carbamoyl-phosphate:N2-acetyl-L-ornithine carbamoyltransferase, EC 2.1.3.9
   Carbamoylphosphate + N-Acetylornithine -> Phosphate + H+ + N-Acetyl-L-citrulline  (cytosol)
   Genes: 1423760_._3_._peg_._1882 or 1423760_._3_._peg_._523

16. 4-aminobutanal:NAD+ 1-oxidoreductase, EC 1.2.1.-, 1.2.1.19, 1.2.1.3
   H2O + NAD + 4-Aminobutanal -> NADH + 2 H+ + GABA  (cytosol)
   Genes: 1423760_._3_._peg_._2002

17. rxn05126, EC 1.2.1.-
   H2O + NAD + gamma-glutamyl-gamma-butyraldehyde -> NADH + 2 H+ + gamma-Glutamyl-GABA  (cytosol)
   Genes: 1423760_._3_._peg_._2002

18. N2-succinyl-L-arginine iminohydrolase (decarboxylating), EC 2.6.1.69, 3.5.3.23
   2 H2O + 2 H+ + N2-Succinyl-L-arginine -> CO2 + 2 NH3 + N2-Succinyl-L-ornithine  (cytosol)
   Genes: 1423760_._3_._peg_._681

19. Urea-1-carboxylate amidohydrolase, EC 3.5.1.54
   H2O + 3 H+ + Allophanate -> 2 CO2 + 2 NH3  (cytosol)
   Genes: 1423760_._3_._peg_._994 and 1423760_._3_._peg_._995

Genes: 1423760_._3_._peg_._1985, 1423760_._3_._peg_._1996, 1423760_._3_._peg_._2002, 1423760_._3_._peg_._681, 1423760_._3_._peg_._873, 1423760_._3_._peg_._1842, 1423760_._3_._peg_._440, 1423760_._3_._peg_._675, 1423760_._3_._peg_._1882, 1423760_._3_._peg_._523, 1423760_._3_._peg_._524, 1423760_._3_._peg_._1986, 1423760_._3_._peg_._994, 1423760_._3_._peg_._995, 1423760_._3_._peg_._679

Subsystem: Arginine and proline metabolism